AGORA 1.03 Lactobacillus reuteri CF48-3A: Inositol phosphate metabolism
Organism: Lactobacillus reuteri CF48-3A
3 reactions and 1 gene.

reaction | equation | compartment | EC | gene rule | PMID
MI1PP: Myo-Inositol 1-Phosphatase | H2O + 1D-myo-inositol 1-phosphate(2-) -> myo-inositol + phosphate | cytosol | 3.1.3.25 | 525341.3.peg.1024 | -
MI3PP: Myo-Inositol 3-Phosphatase | H2O + 1D-myo-inositol 3-phosphate(2-) -> myo-inositol + phosphate | cytosol | 3.1.3.25 | 525341.3.peg.1024 | -
MI4PP: Myo-Inositol 4-Phosphatase | H2O + 1D-myo-inositol 4-phosphate(2-) -> myo-inositol + phosphate | cytosol | 3.1.3.25 | 525341.3.peg.1024 | -